AGORA2 Eubacterium siraeum V10Sc8a: Cell wall biosynthesis
Organism: Eubacterium siraeum V10Sc8a
48 reactions and 16 genes.

- N-Acetyl-beta-D-mannosaminyl-1,4-N-acetyl-D- glucosaminyldiphosphoundecaprenol + 45 CDPglycerol ⇌ 45 CMP + 45 H+ + Prenol-45n teichoic acid in the cytosol. CDP-glycerol polyglycerophosphate glycerophosphotransferase, encoded by unknown gene and ES1_01610.
- 45 D-alanine + 45 ATP + Prenol-45n teichoic acid → 45 AMP + 45 H2O + 45 Diphosphate + Prenol-45n teichoic acid-alanine substituted in the cytosol. D-alanine-polyphosphoribitol ligase, no gene assigned.
- Peptidoglycan polymer (n-1 subunits) + Prenol-45n teichoic acid-alanine substituted ⇌ glycerol teichoic acid (n=45), linked, D-ala substituted + Undecaprenyl phosphate in the cytosol. Teichoic acid D-alanine substituted export, encoded by unknown gene and ES1_02820.
- UDP-N-acetyl-alpha-D-glucosamine(2-) + Undecaprenyl phosphate → UMP + Undecaprenyl diphospho N-acetyl-glucosamine in the cytosol. UDP-N-acetylglucosamine:undecaprenylphosphate N-acetylglucosamine -1-phosphate transferase (EC 2.7.8.33), no gene assigned.
- H2O + 30 UDP-N-acetyl-D-galactosamine(2-) + 30 UDPglucose ⇌ minor teichoic acid (acetylgalactosamine glucose phosphate, n=30) + 30 UDP + 30 UMP in the cytosol. Minor teichoic acid synthesis (n=30), no gene assigned.
- UDP-N-acetylmuramoyl-L-alanyl-gamma-D-glutamyl-L-lysyl-D-alanyl-D-alanine + Undecaprenyl phosphate → Undecaprenyl-diphospho-N-acetylmuramoyl-L-alanyl-gamma-D-glutamyl-L-lysyl-D-alanyl-D-alanine + UMP in the cytosol. phospho-N-acetylmuramoyl-pentapeptide-transferase (gamma-glutamate) (EC 2.7.8.13), encoded by ES1_12320.
- Undecaprenyl-diphospho-N-acetylmuramoyl-L-alanyl-gamma-D-glutamyl-L-lysyl-D-alanyl-D-alanine + UDP-N-acetyl-alpha-D-glucosamine(2-) → H+ + Undecaprenyl-diphospho-N-acetylmuramoyl-(N-acetylglucosamine)-L-alanyl-gamma-D-glutamyl-L-lysyl-D-alanyl-D-alanine + UDP in the cytosol. UDP-N-acetylglucosamine-N-acetylmuramyl-(pentapeptide)pyrophosphoryl-undecaprenol N-acetylglucosamine transferase (EC 2.4.1.227), encoded by ES1_12340.
- Undecaprenyl phosphate + UDP-N-acetylmuramoyl-L-alanyl-D-glutamyl-meso-2,6-diaminopimeloyl-D-alanyl-D-alanine → Undecaprenyl-diphospho-N-acetylmuramoyl-L-alanyl-D-glutamyl-meso-2,6-diaminopimeloyl-D-alanyl-D-alanine + UMP in the cytosol. phospho-N-acetylmuramoyl-pentapeptide-transferase (meso-2,6-diaminopimelate) (EC 2.7.8.13), encoded by ES1_12320.
- UDP-N-acetyl-alpha-D-glucosamine(2-) + Undecaprenyl-diphospho-N-acetylmuramoyl-L-alanyl-D-glutamyl-meso-2,6-diaminopimeloyl-D-alanyl-D-alanine → H+ + Undecaprenyl-diphospho-N-acetylmuramoyl-(N-acetylglucosamine)-L-ala-D-glu-meso-2,6-diaminopimeloyl-D-ala-D-ala + UDP in the cytosol. UDP-N-acetylglucosamine-N-acetylmuramyl-(pentapeptide)pyrophosphoryl-undecaprenol N-acetylglucosamine transferase (EC 2.4.1.227), encoded by ES1_12340.
- Peptidoglycan polymer (n-1 subunits) + H+ + Undecaprenyl-diphospho-N-acetylmuramoyl-(N-acetylglucosamine)-L-ala-D-glu-meso-2,6-diaminopimeloyl-D-ala-D-ala → Peptidoglycan polymer (n subunits) + CO2 + Undecaprenyl diphosphate in the cytosol. Peptidoglycan subunit synthesis, encoded by ES1_07850.
- H2O + Undecaprenyl diphosphate → H+ + phosphate + Undecaprenyl phosphate in the cytosol. undecaprenyl-diphosphatase (EC 3.6.1.27), encoded by ES1_20300.
- Peptidoglycan polymer (n-1 subunits) + Prenol-45n teichoic acid-glucose substituted ⇌ glycerol teichoic acid (n=45), linked, glucose substituted + Undecaprenyl phosphate in the cytosol. Teichoic acid glucose substituted export, encoded by ES1_02820 and unknown gene.
- Peptidoglycan polymer (n-1 subunits) + Prenol-45n teichoic acid ⇌ glycerol teichoic acid (n=45), linked, unsubstituted + Undecaprenyl phosphate in the cytosol. Teichoic acid unsubstituted export, encoded by ES1_02820 and unknown gene.
- Prenol-45n teichoic acid + 45 UDPglucose ⇌ 45 H+ + Prenol-45n teichoic acid-glucose substituted + 45 UDP in the cytosol. Polyglycerol-phosphate alpha-glucosyltransferase, no gene assigned.
- Acetyl-CoA + D-Glucosamine 1-phosphate → N-Acetyl-D-glucosamine 1-phosphate + CoA + H+ in the cytosol. glucosamine-1-phosphate N-acetyltransferase (EC 2.3.1.157), encoded by 717961.3.637_5_4.peg.
- Glycerol 3-phosphate + fa6coa,Iso-C16:0 CoA Isohexadecanoyl-CoA ⇌ 1-hexadecanoyl-sn-glycerol 3-phosphate + CoA in the cytosol. Hexadecanoyl(palmitoyl)-glycerol-3-phosphate O-acyltransferase, encoded by ES1_11990 and (ES1_14400 or ES1_12160).
- 1,2-Diisoheptadecanoyl-sn-glycerol + UDPglucose ⇌ H+ + Monoglucosyl-1,2 diisoheptadecanoylglycerol + UDP in the cytosol. isoheptadecanoyl-UDP-glucosyltransferase (monoglucosyl), no gene assigned.
- Monoglucosyl-1,2 diisoheptadecanoylglycerol + UDPglucose ⇌ Diglucosyl-1,2 diisoheptadecanoylglycerol + H+ + UDP in the cytosol. isoheptadecanoyl-UDP-glucosyltransferase (diglucosyl), no gene assigned.
- 24 CDPglycerol + Diglucosyl-1,2 diisoheptadecanoylglycerol ⇌ 24 CMP + 24 H+ + Isoheptadecanoyllipoteichoic acid (n=24), linked, unsubstituted in the cytosol. isoheptadecanoyl-lipoteichoic acid synthesis (n=24), linked, unsubstituted (EC 2.7.8.12), encoded by ES1_01610.
- Isoheptadecanoyllipoteichoic acid (n=24), linked, unsubstituted + 24 UDPglucose ⇌ 24 H+ + Isoheptadecanoyllipoteichoic acid (n=24), linked, glucose substituted + 24 UDP in the cytosol. Isoheptadecanoyl-lipoteichoic acid synthesis n=24 linked glucose substituted, no gene assigned.
- 24 D-alanine + 24 ATP + Isoheptadecanoyllipoteichoic acid (n=24), linked, unsubstituted → 24 AMP + 24 H2O + Isoheptadecanoyllipoteichoic acid (n=24), linked, D-alanine substituted + 24 Diphosphate in the cytosol. Isoheptadecanoyl-lipoteichoic acid synthesis n=24 unlinked D-alanine substituted, no gene assigned.
- Isoheptadecanoyllipoteichoic acid (n=24), linked, unsubstituted + 24 UDP-N-acetyl-alpha-D-glucosamine(2-) ⇌ 24 H+ + Isoheptadecanoyllipoteichoic acid (n=24), linked, N-acetyl-D-glucosamine + 24 UDP in the cytosol. isoheptadecanoyl-lipoteichoic acid synthesis (n=24), linked, N-acetylglucosamine substituted (EC 2.7.8.-), no gene assigned.
- D-Glucosamine 1-phosphate ⇌ D-Glucosamine 6-phosphate in the cytosol. phosphoglucosamine mutase (EC 5.4.2.10), encoded by 717961.3.1980_3.peg.
- Glycerol 3-phosphate + Stearoyl-CoA (n-C18:0CoA) → 1-octadecanoyl-sn-glycerol 3-phosphate + CoA in the cytosol. Stearoyl-glycerol-3-phosphate O-acyltransferase, encoded by (ES1_14400 or ES1_12160) and ES1_11990.
- 1,2-Diacyl-sn-glycerol (dioctadecanoyl, n-C18:0) + UDPglucose → H+ + Monoglucosyl-1,2 distearoylglycerol + UDP in the cytosol. Stearoyl-UDP-glucosyltransferase monoglucosyl, no gene assigned.
- Monoglucosyl-1,2 distearoylglycerol + UDPglucose → Diglucosyl-1,2 distearoylglycerol + H+ + UDP in the cytosol. Stearoyl-UDP-glucosyltransferase diglucosyl, no gene assigned.
- 24 CDPglycerol + Diglucosyl-1,2 distearoylglycerol ⇌ 24 CMP + 24 H+ + Stearoyllipoteichoic acid (n=24), linked, unsubstituted in the cytosol. stearoyl-lipoteichoic acid synthesis (n=24), linked, unsubstituted (EC 2.7.8.12), encoded by ES1_01610.
- Stearoyllipoteichoic acid (n=24), linked, unsubstituted + 24 UDPglucose ⇌ 24 H+ + Stearoyllipoteichoic acid (n=24), linked, glucose substituted + 24 UDP in the cytosol. Stearoyl-lipoteichoic acsd synthesis n=24 linked glucose substituted, no gene assigned.
- 24 D-alanine + 24 ATP + Stearoyllipoteichoic acid (n=24), linked, unsubstituted → 24 AMP + 24 H2O + 24 Diphosphate + Stearoyllipoteichoic acid (n=24), linked, D-alanine substituted in the cytosol. Stearoyl-lipoteichoic acid synthesis n=24 unlinked D-alanine substituted, no gene assigned.
- Stearoyllipoteichoic acid (n=24), linked, unsubstituted + 24 UDP-N-acetyl-alpha-D-glucosamine(2-) ⇌ 24 H+ + Stearoyllipoteichoic acid (n=24), linked, N-acetyl-D-glucosamine + 24 UDP in the cytosol. stearoyl-lipoteichoic acid synthesis (n=24), linked, N-acetylglucosamine substituted (EC 2.7.8.-), no gene assigned.
- Glycerol 3-phosphate + Tetradecanoyl-CoA (n-C14:0CoA) ⇌ 1-tetradecanoyl-sn-glycerol 3-phosphate + CoA in the cytosol. Tetradecanoyl-CoA(myristoyl)-glycerol-3-phosphate O-acyltransferase, encoded by ES1_11990 and (ES1_12160 or ES1_14400).
- dTDP-4-dehydro-6-deoxy-alpha-D-glucose(2-) → dTDP-4-dehydro-6-deoxy-L-mannose(2-) in the cytosol. DTDP-4-Dehydrorhamnose 3, 5-Epimerase (EC 5.1.3.13), encoded by ES1_22680.
- 24 CDPglycerol + Diglucosyl-1,2 dimyristoylglycerol ⇌ 24 CMP + 24 H+ + Myristoyllipoteichoic acid (n=24), linked, unsubstituted in the cytosol. myristoyl-lipoteichoic acid synthesis (n=24), linked, unsubstituted (EC 2.7.8.12), encoded by ES1_01610.
- 24 CDPglycerol + Diglucosyl-1,2 dipalmitoylglycerol ⇌ 24 CMP + 24 H+ + Palmitoyllipoteichoic acid (n=24), linked, unsubstituted in the cytosol. palmitoyl-lipoteichoic acid synthesis (n=24), linked, unsubstituted (EC 2.7.8.12), encoded by ES1_01610.
- 24 CDPglycerol + Diglucosyl-1,2 dianteisopentadecanoylglycerol ⇌ Anteisopentadecanoyllipoteichoic acid (n=24), linked, unsubstituted + 24 CMP + 24 H+ in the cytosol. anteisopentadecanoyl-lipoteichoic acid synthesis (n=24), linked, unsubstituted (EC 2.7.8.12), encoded by ES1_01610.
- 24 CDPglycerol + Diglucosyl-1,2 dianteisoheptadecanoylglycerol ⇌ Anteisoheptadecanoyllipoteichoic acid (n=24), linked, unsubstituted + 24 CMP + 24 H+ in the cytosol. anteisoheptadecanoyl-lipoteichoic acid synthesis (n=24), linked, unsubstituted (EC 2.7.8.12), encoded by ES1_01610.
- Anteisoheptadecanoyllipoteichoic acid (n=24), linked, unsubstituted + 24 UDPglucose ⇌ Anteisoheptadecanoyllipoteichoic acid (n=24), linked, glucose substituted + 24 H+ + 24 UDP in the cytosol. Anteisoheptadecanoyl-lipoteichoic acid synthesis n=24 linked glucose substituted, no gene assigned.
- Anteisoheptadecanoyllipoteichoic acid (n=24), linked, unsubstituted + 24 D-alanine + 24 ATP → Anteisoheptadecanoyllipoteichoic acid (n=24), linked, D-alanine substituted + 24 AMP + 24 H2O + 24 Diphosphate in the cytosol. Anteisoheptadecanoyl-lipoteichoic acid synthesis n=24 unlinked D-alanine substituted, no gene assigned.
- Anteisoheptadecanoyllipoteichoic acid (n=24), linked, unsubstituted + 24 UDP-N-acetyl-alpha-D-glucosamine(2-) ⇌ Anteisoheptadecanoyllipoteichoic acid (n=24), linked, N-acetyl-D-glucosamine + 24 H+ + 24 UDP in the cytosol. anteisoheptadecanoyl-lipoteichoic acid synthesis (n=24), linked, N-acetylglucosamine substituted (EC 2.7.8.-), no gene assigned.
- 24 CDPglycerol + Diglucosyl-1,2 diisotetradecanoylglycerol ⇌ 24 CMP + 24 H+ + Isotetradecanoyllipoteichoic acid (n=24), linked, unsubstituted in the cytosol. isotetradecanoyl-lipoteichoic acid synthesis (n=24), linked, unsubstituted (EC 2.7.8.12), encoded by ES1_01610.
- 24 CDPglycerol + Diglucosyl-1,2 diisopentadecanoylglycerol ⇌ 24 CMP + 24 H+ + Isopentadecanoyllipoteichoic acid (n=24), linked, unsubstituted in the cytosol. isopentadecanoyl-lipoteichoic acid synthesis (n=24), linked, unsubstituted (EC 2.7.8.12), encoded by ES1_01610.
- 24 CDPglycerol + Diglucosyl-1,2 diisohexadecanoylglycerol ⇌ 24 CMP + 24 H+ + Isohexadecanoyllipoteichoic acid (n=24), linked, unsubstituted in the cytosol. isohexadecanoyl-lipoteichoic acid synthesis (n=24), linked, unsubstituted (EC 2.7.8.12), encoded by ES1_01610.
- H+ + NADPH + UDP-N-acetyl-3-O-(1-carboxyvinyl)-D-glucosamine → NADP+ + UDP-N-acetylmuramate in the cytosol. UDP-N-acetylenolpyruvoylglucosamine reductase (EC 1.1.1.158), no gene assigned.
- L-alanine + ATP + UDP-N-acetylmuramate → ADP + H+ + phosphate + UDP-N-acetylmuramoyl-L-alanine in the cytosol. UDP-N-acetylmuramoyl-L-alanine synthetase (EC 6.3.2.8), encoded by ES1_14030.
- ATP + D-Glutamate + UDP-N-acetylmuramoyl-L-alanine → ADP + H+ + phosphate + UDP-N-acetylmuramoyl-L-alanyl-D-glutamate in the cytosol. UDP-N-acetylmuramoyl-L-alanyl-D-glutamate synthetase (EC 6.3.2.9), encoded by ES1_22020 or ES1_22010.
- meso-2,6-Diaminoheptanedioate + ATP + UDP-N-acetylmuramoyl-L-alanyl-D-glutamate → ADP + H+ + phosphate + UDP-N-acetylmuramoyl-L-alanyl-D-gamma-glutamyl-meso-2,6-diaminopimelate in the cytosol. UDP-N-acetylmuramoyl-L-alanyl-D-glutamyl-meso-2,6-diaminopimelate synthetase (EC 6.3.2.13), no gene assigned.
- D-Alanyl-D-alanine + ATP + UDP-N-acetylmuramoyl-L-alanyl-D-gamma-glutamyl-meso-2,6-diaminopimelate → ADP + H+ + phosphate + UDP-N-acetylmuramoyl-L-alanyl-D-glutamyl-meso-2,6-diaminopimeloyl-D-alanyl-D-alanine in the cytosol. UDP-N-acetylmuramoyl-L-alanyl-D-glutamyl-meso-2,6-diaminopimeloyl-D-alanyl-D-alanine synthetase (EC 6.3.2.15), no gene assigned.
- Farnesyl diphosphate + 8 Isopentenyl diphosphate → 8 Diphosphate + Undecaprenyl diphosphate in the cytosol. Undecaprenyl diphosphate synthase (EC 2.5.1.31), encoded by ES1_22110.

Genes: ES1_01610, 717961.3.637_5_4.peg, ES1_11990, ES1_14400, ES1_12160, ES1_12320, ES1_07850, 717961.3.1980_3.peg, ES1_22680, ES1_02820, ES1_12340, ES1_22020, ES1_22010, ES1_14030, ES1_20300, ES1_22110